One subsystem of iRJ1321_auto (svooss/iSO1949_N_oceanica-GEM), a genome-scale metabolic model of an organism or community that the file does not name: 3 reactions and 4 genes.

1. delta 12 desaturase, EC 1.14.19.-
   Proton + Reduced nicotinamide adenine dinucleotide phosphate + Oxygen + (9Z)-Octadecenoyl-CoA => 2 Water + Nicotinamide adenine dinucleotide phosphate + (9Z,12Z)-Octadecadienoyl-CoA  (cytoplasm)
   Genes: Naga_100092g4 or Naga_100545g1 or Naga_102739g1

2. delta 5 desaturase; fatty acid desaturase type 1, EC 1.14.19.-
   Proton + Reduced nicotinamide adenine dinucleotide phosphate + Oxygen + 8,11,14-Icosatrienoyl-CoA => 2 Water + Nicotinamide adenine dinucleotide phosphate + arachidoyl-CoA  (cytoplasm)
   Genes: Naga_100027g27

3. delta 15 desaturase, EC 1.14.19.-
   Proton + Reduced nicotinamide adenine dinucleotide phosphate + Oxygen + arachidoyl-CoA => 2 Water + Nicotinamide adenine dinucleotide phosphate + (5Z,8Z,11Z,14Z,17Z)-Icosapentaenoyl-CoA  (cytoplasm)
   Genes: Naga_100092g4 or Naga_100545g1 or Naga_102739g1

Genes: Naga_100092g4, Naga_100545g1, Naga_102739g1, Naga_100027g27

Subsystem: Lipid Metabolism: Biosynthesis of unsaturated fatty acids